Path2Models BMID000000141978: Arginine and proline metabolism
Organism: Rickettsia akari (strain Hartford)
6 reactions and 3 genes.
The model assigns no subsystems; reactions are grouped by the KEGG pathway of their KEGG reaction, so a group may be only a fragment of its pathway. Arrows are two-way because the pipeline did not curate directions.

- H(+) + L-glutamine zwitterion + ADP + phosphate <=> NH4(+) + ATP + L-glutamate in the intracellular. L-Glutamate:ammonia ligase (ADP-forming) (EC 6.3.1.2), encoded by A1C_03605.
- H2O + NAD(+) + L-glutamate <=> H(+) + NADH(2-) + NH4(+) + 2-oxoglutarate in the intracellular. L-glutamate:NAD+ oxidoreductase (deaminating) (EC 1.4.1.2, 1.4.1.3, 1.4.1.4), encoded by A1C_05635 or A1C_00650.
- 2-oxoglutarate + 4-hydroxy-L-glutamate(1-) <=> L-glutamate + D-4-hydroxy-2-oxoglutarate in the intracellular. L-erythro-4-hydroxyglutamate:2-oxoglutarate aminotransferase (EC 2.6.1.1, 2.6.1.23), encoded by A1C_00650.
- 4-hydroxy-L-glutamate(1-) + oxaloacetate <=> D-4-hydroxy-2-oxoglutarate + D-aspartate(1-) in the intracellular. D-Aspartate:2-oxoglutarate aminotransferase (EC 2.6.1.21), encoded by A1C_00650.
- H2O + L-glutamine zwitterion <=> NH4(+) + L-glutamate in the intracellular. L-Glutamine amidohydrolase (EC 1.4.1.13, 1.4.7.1, 3.5.1.2, 3.5.1.38, 4.3.3.6, 6.3.5.4, 6.3.5.5), encoded by A1C_03605.
- H2O + NADP(+) + L-glutamate <=> H(+) + NH4(+) + 2-oxoglutarate + NADPH in the intracellular. L-Glutamate:NADP+ oxidoreductase (deaminating) (EC 1.4.1.13, 1.4.1.2, 1.4.1.3, 1.4.1.4), encoded by A1C_00650 or A1C_05635.

Genes: A1C_05635, A1C_00650, A1C_03605